One subsystem of 1965630.0 (lanl/friendlyNets), a genome-scale metabolic model of Collinsella sp. An307: 3 reactions and 1 gene.
The model file names no subsystems; reactions are grouped by the subsystem or pathway that their identifiers have in BiGG, VMH, KEGG or MetaCyc, so a group may be only a fragment of its pathway.

- L-Isoleucine + 2-Oxoglutarate <-> 3MOP + L-Glutamate in the cytosol. L-Isoleucine:2-oxoglutarate aminotransferase (EC 2.6.1.42), encoded by WP_087430917.1.
- L-Valine + 2-Oxoglutarate <-> L-Glutamate + 3-Methyl-2-oxobutanoate in the cytosol. L-Valine:2-oxoglutarate aminotransferase (EC 2.6.1.42, 2.6.1.6), encoded by WP_087430917.1.
- 2-Oxoglutarate + L-Leucine <-> 4MOP + L-Glutamate in the cytosol. L-Leucine:2-oxoglutarate aminotransferase (EC 2.6.1.42, 2.6.1.6, 2.6.1.67), encoded by WP_087430917.1.

Subsystem: Valine, leucine and isoleucine degradation